# Valine, leucine and isoleucine degradation - Klebsiella variicola At-22
KEGG pathway kva00280
Organism: Klebsiella variicola At-22 (Prokaryotes > Bacteria > Enterobacteria > Klebsiella)
The steps and any description are KEGG's general ones. This genome's genes are matched to them by orthology.
Class: Metabolism > Amino acid metabolism

[Reactions]
- L-Leucine <=> 4-Methyl-2-oxopentanoate. L-Leucine + 2-Oxoglutarate <=> 4-Methyl-2-oxopentanoate + L-Glutamate (R01090, EC 2.6.1.42). Catalysed by branched-chain amino acid aminotransferase: Kvar_4959.
- Enzyme N6-(dihydrolipoyl)lysine => Enzyme N6-(lipoyl)lysine. Enzyme N6-(dihydrolipoyl)lysine + NAD+ <=> Enzyme N6-(lipoyl)lysine + NADH + H+ (R07618, EC 1.8.1.4). Catalysed by dihydrolipoyl dehydrogenase: Kvar_4124, Kvar_4262.
- 2-Methylbut-2-enoyl-CoA => (2S,3S)-3-Hydroxy-2-methylbutanoyl-CoA. (2S,3S)-3-Hydroxy-2-methylbutanoyl-CoA <=> 2-Methylbut-2-enoyl-CoA + H2O (R04204, EC 4.2.1.17). Catalysed by enoyl-CoA hydratase: Kvar_2893; 3-hydroxyacyl-CoA dehydrogenase / enoyl-CoA hydratase / 3-hydroxybutyryl-CoA epimerase: Kvar_1326; 3-hydroxyacyl-CoA dehydrogenase / enoyl-CoA hydratase / 3-hydroxybutyryl-CoA epimerase / enoyl-CoA isomerase: Kvar_4892.
- (2S,3S)-3-Hydroxy-2-methylbutanoyl-CoA <=> 2-Methylacetoacetyl-CoA. (2S,3S)-3-Hydroxy-2-methylbutanoyl-CoA + NAD+ <=> 2-Methylacetoacetyl-CoA + NADH + H+ (R04203, EC 1.1.1.35). Catalysed by 3-hydroxyacyl-CoA dehydrogenase / enoyl-CoA hydratase / 3-hydroxybutyryl-CoA epimerase: Kvar_1326; 3-hydroxyacyl-CoA dehydrogenase / enoyl-CoA hydratase / 3-hydroxybutyryl-CoA epimerase / enoyl-CoA isomerase: Kvar_4892.
- 2-Methylacetoacetyl-CoA => Propanoyl-CoA + Acetyl-CoA. Propanoyl-CoA + Acetyl-CoA <=> CoA + 2-Methylacetoacetyl-CoA (R00927, EC 2.3.1.16). Catalysed by acetyl-CoA acyltransferase: Kvar_1325, Kvar_4893.
- Acetyl-CoA <=> Acetoacetyl-CoA. 2 Acetyl-CoA <=> CoA + Acetoacetyl-CoA (R00238, EC 2.3.1.16, 2.3.1.9). Catalysed by acetyl-CoA C-acetyltransferase: Kvar_0802, Kvar_2219, Kvar_2870; acetyl-CoA acyltransferase: Kvar_1325, Kvar_4893.
- 2-Methylprop-2-enoyl-CoA => (S)-3-Hydroxyisobutyryl-CoA. 2-Methylprop-2-enoyl-CoA + H2O <=> (S)-3-Hydroxyisobutyryl-CoA (R04224, EC 4.2.1.17). Catalysed by enoyl-CoA hydratase: Kvar_2893; 3-hydroxyacyl-CoA dehydrogenase / enoyl-CoA hydratase / 3-hydroxybutyryl-CoA epimerase: Kvar_1326; 3-hydroxyacyl-CoA dehydrogenase / enoyl-CoA hydratase / 3-hydroxybutyryl-CoA epimerase / enoyl-CoA isomerase: Kvar_4892.
- (S)-3-Hydroxyisobutyrate <=> (S)-Methylmalonate semialdehyde. (S)-3-Hydroxyisobutyrate + NAD+ <=> (S)-Methylmalonate semialdehyde + NADH + H+ (R05066, EC 1.1.1.31). Catalysed by 3-hydroxyisobutyrate dehydrogenase: Kvar_2635.
- 3-Methylcrotonyl-CoA <=> 3-Hydroxyisovaleryl-CoA. 3-Hydroxyisovaleryl-CoA <=> 3-Methylcrotonyl-CoA + H2O (R04137, EC 4.2.1.17). Catalysed by enoyl-CoA hydratase: Kvar_2893; 3-hydroxyacyl-CoA dehydrogenase / enoyl-CoA hydratase / 3-hydroxybutyryl-CoA epimerase: Kvar_1326; 3-hydroxyacyl-CoA dehydrogenase / enoyl-CoA hydratase / 3-hydroxybutyryl-CoA epimerase / enoyl-CoA isomerase: Kvar_4892.
- Acetoacetate <=> Acetoacetyl-CoA. Succinyl-CoA + Acetoacetate <=> Succinate + Acetoacetyl-CoA (R00410, EC 2.8.3.5). Catalysed by 3-oxoacid CoA-transferase subunit A: Kvar_2221; 3-oxoacid CoA-transferase subunit B: Kvar_2220.
- L-Valine <=> 3-Methyl-2-oxobutanoic acid. L-Valine + 2-Oxoglutarate <=> 3-Methyl-2-oxobutanoic acid + L-Glutamate (R01214, EC 2.6.1.42). Catalysed by branched-chain amino acid aminotransferase: Kvar_4959.
- 2-Methyl-3-oxopropanoate => Propanoyl-CoA. 2-Methyl-3-oxopropanoate + CoA + NAD+ <=> Propanoyl-CoA + CO2 + NADH + H+ (R00922, EC 1.2.1.27). Catalysed by malonate-semialdehyde dehydrogenase (acetylating) / methylmalonate-semialdehyde dehydrogenase: Kvar_4584.
- L-Isoleucine <=> (S)-3-Methyl-2-oxopentanoic acid. L-Isoleucine + 2-Oxoglutarate <=> (S)-3-Methyl-2-oxopentanoic acid + L-Glutamate (R02199, EC 2.6.1.42). Catalysed by branched-chain amino acid aminotransferase: Kvar_4959.
- L-3-Aminoisobutanoate <=> (S)-Methylmalonate semialdehyde. L-3-Aminoisobutanoate + 2-Oxoglutarate <=> (S)-Methylmalonate semialdehyde + L-Glutamate (R04188, EC 2.6.1.22). Catalysed by 4-aminobutyrate aminotransferase / (S)-3-amino-2-methylpropionate transaminase / 5-aminovalerate transaminase: Kvar_4132.
